A KEGG organism pathway
Organism: Roseobacter litoralis (Prokaryotes > Bacteria > Alphaproteobacteria > Roseobacter)
Projected from a reference pathway through KEGG orthologs, so not all of it need apply to this organism.

## Reaction sequence 1
1) IMP => Xanthosine 5'-phosphate. IMP + NAD+ + H2O <=> Xanthosine 5'-phosphate + NADH + H+ (R01130, EC 1.1.1.205). Catalysed by IMP dehydrogenase: guaB (RLO149_c018370).
2) Xanthosine 5'-phosphate => GMP. ATP + Xanthosine 5'-phosphate + Ammonia <=> AMP + Diphosphate + GMP (R01230, EC 6.3.5.2). Catalysed by GMP synthase (glutamine-hydrolysing): guaA (RLO149_c017780). Alternatively: ATP + Xanthosine 5'-phosphate + L-Glutamine + H2O <=> AMP + Diphosphate + GMP + L-Glutamate (R01231, EC 6.3.5.2). Catalysed by GMP synthase (glutamine-hydrolysing): guaA.
3) GMP <=> GDP. ATP + GMP <=> ADP + GDP (R00332, EC 2.7.4.8). Catalysed by guanylate kinase: gmk (RLO149_c019230).
4) GDP <=> GTP. ATP + GDP <=> ADP + GTP (R00330, EC 2.7.4.6). Catalysed by nucleoside-diphosphate kinase: ndk (RLO149_c023400).

## Reaction sequence 2
1) UMP <=> UDP. ATP + UMP <=> ADP + UDP (R00158, EC 2.7.4.22). Catalysed by uridylate kinase: pyrH (RLO149_c019710).
2) UDP <=> UTP. ATP + UDP <=> ADP + UTP (R00156, EC 2.7.4.6). Catalysed by nucleoside-diphosphate kinase: ndk.
3) UTP => CTP. ATP + UTP + Ammonia <=> ADP + Orthophosphate + CTP (R00571, EC 6.3.4.2). Catalysed by CTP synthase: pyrG (RLO149_c010010). Alternatively: ATP + UTP + L-Glutamine + H2O <=> ADP + Orthophosphate + CTP + L-Glutamate (R00573, EC 6.3.4.2). Catalysed by CTP synthase: pyrG.
4) CTP <=> CDP. ATP + CDP <=> ADP + CTP (R00570, EC 2.7.4.6). Catalysed by nucleoside-diphosphate kinase: ndk.

## Reaction sequence 3 (genes listed for only part of it)
1) AMP => IMP. Reaction R00181. No gene is listed for this step.
2) IMP => Inosine. IMP + H2O <=> Inosine + Orthophosphate (R01126, EC 3.1.3.5). Catalysed by 5'/3'-nucleotidase: surE1 (RLO149_c024690), surE2 (RLO149_c032570); 5'-nucleotidase / UDP-sugar diphosphatase: RLO149_c004790.
3) From the substrate of step 1: AMP => Adenosine. AMP + H2O <=> Adenosine + Orthophosphate (R00183, EC 3.1.3.5). Catalysed by 5'/3'-nucleotidase: surE1, surE2; 5'-nucleotidase / UDP-sugar diphosphatase: RLO149_c004790.
4) Adenosine => Inosine. Adenosine + H2O <=> Inosine + Ammonia (R01560, EC 3.5.4.4). Catalysed by purine-nucleoside/S-methyl-5'-thioadenosine phosphorylase / adenosine deaminase: RLO149_c027050.
5) Inosine <=> Hypoxanthine. Inosine + Orthophosphate <=> Hypoxanthine + alpha-D-Ribose 1-phosphate (R01863, EC 2.4.2.1). Catalysed by purine-nucleoside phosphorylase: deoD (RLO149_c030740); purine-nucleoside/S-methyl-5'-thioadenosine phosphorylase / adenosine deaminase: RLO149_c027050.
6) Hypoxanthine => Xanthine. Hypoxanthine + NAD+ + H2O <=> Xanthine + NADH + H+ (R01768, EC 1.17.1.4). Catalysed by xanthine dehydrogenase small subunit: xdhA (RLO149_c004030); xanthine dehydrogenase large subunit: xdhB (RLO149_c004020).
7) Xanthine => Urate. Xanthine + NAD+ + H2O <=> Urate + NADH + H+ (R02103, EC 1.17.1.4). Catalysed by xanthine dehydrogenase small subunit: xdhA; xanthine dehydrogenase large subunit: xdhB.

## Reaction sequence 4
1) IMP => N6-(1,2-Dicarboxyethyl)-AMP. GTP + IMP + L-Aspartate <=> GDP + Orthophosphate + N6-(1,2-Dicarboxyethyl)-AMP (R01135, EC 6.3.4.4). Catalysed by adenylosuccinate synthase: purA (RLO149_c010070).
2) N6-(1,2-Dicarboxyethyl)-AMP => AMP. N6-(1,2-Dicarboxyethyl)-AMP <=> Fumarate + AMP (R01083, EC 4.3.2.2). Catalysed by adenylosuccinate lyase: purB (RLO149_c019950).
3) AMP <=> ADP. ATP + AMP <=> 2 ADP (R00127, EC 2.7.4.3). Catalysed by adenylate kinase: adk2 (RLO149_c003110), adk1 (RLO149_c033500).
4) ADP <=> ATP. ATP + NDP <=> ADP + Nucleoside triphosphate (R00331, EC 2.7.4.6). Catalysed by nucleoside-diphosphate kinase: ndk.

## Reaction sequence 5
1) GMP => Guanosine. GMP + H2O <=> Guanosine + Orthophosphate (R01227, EC 3.1.3.5). Catalysed by 5'/3'-nucleotidase: surE1, surE2; 5'-nucleotidase / UDP-sugar diphosphatase: RLO149_c004790.
2) Guanosine <=> Guanine. Guanosine + Orthophosphate <=> Guanine + alpha-D-Ribose 1-phosphate (R02147, EC 2.4.2.1). Catalysed by purine-nucleoside phosphorylase: deoD; purine-nucleoside/S-methyl-5'-thioadenosine phosphorylase / adenosine deaminase: RLO149_c027050.
3) Guanine => Xanthine. Guanine + H2O <=> Xanthine + Ammonia (R01676, EC 3.5.4.3). Catalysed by guanine deaminase: guaD (RLO149_c011540).
4) Xanthine => Urate. Reaction R02103 (xdhA, xdhB), as in step 7 of reaction sequence 3.

## Reaction sequence 6
1) ADP => dADP. dADP + Thioredoxin disulfide + H2O <=> Thioredoxin + ADP (R02017, EC 1.17.4.1). Catalysed by ribonucleoside-diphosphate reductase alpha chain: RLO149_c004110, nrdJ (RLO149_c024150).
2) dADP <=> dATP. ATP + dADP <=> ADP + dATP (R01137, EC 2.7.4.6). Catalysed by nucleoside-diphosphate kinase: ndk.
3) New starting compound: GDP => dGDP. dGDP + Thioredoxin disulfide + H2O <=> GDP + Thioredoxin (R02019, EC 1.17.4.1). Catalysed by ribonucleoside-diphosphate reductase alpha chain: RLO149_c004110, nrdJ.
4) dGDP <=> dGTP. ATP + dGDP <=> ADP + dGTP (R01857, EC 2.7.4.6). Catalysed by nucleoside-diphosphate kinase: ndk.
5) New starting compound: CDP => dCDP. dCDP + Thioredoxin disulfide + H2O <=> Thioredoxin + CDP (R02024, EC 1.17.4.1). Catalysed by ribonucleoside-diphosphate reductase alpha chain: RLO149_c004110, nrdJ.
6) dCDP <=> dCTP. ATP + dCDP <=> ADP + dCTP (R02326, EC 2.7.4.6). Catalysed by nucleoside-diphosphate kinase: ndk.
7) New starting compound: UDP <=> dUDP. dUDP + Thioredoxin disulfide + H2O <=> Thioredoxin + UDP (R02018, EC 1.17.4.1). Catalysed by ribonucleoside-diphosphate reductase alpha chain: RLO149_c004110, nrdJ.
8) dUDP <=> dUTP. ATP + dUDP <=> ADP + dUTP (R02331, EC 2.7.4.6). Catalysed by nucleoside-diphosphate kinase: ndk.

## Reaction sequence 7
1) UDP <=> dUDP. Reaction R02018 (RLO149_c004110, nrdJ), as in step 7 of reaction sequence 6.
2) dUDP <=> dUTP. Reaction R02331 (ndk), as in step 8 of reaction sequence 6.
3) dUTP => dUMP. dUTP + H2O <=> dUMP + Diphosphate (R02100, EC 3.6.1.23). Catalysed by dUTP diphosphatase: dut (RLO149_c035790).
4) dUMP => dTMP. dUMP + 5,10-Methylenetetrahydrofolate <=> Dihydrofolate + dTMP (R02101, EC 2.1.1.45). Catalysed by thymidylate synthase: thyA (RLO149_c009700).
5) dTMP => dTDP. ATP + dTMP <=> ADP + dTDP (R02094, EC 2.7.4.9). Catalysed by dTMP kinase: tmk (RLO149_c026630).
6) dTDP <=> dTTP. ATP + dTDP <=> ADP + dTTP (R02093, EC 2.7.4.6). Catalysed by nucleoside-diphosphate kinase: ndk.

## Further reactions
AMP => Adenine. AMP + H2O <=> Adenine + D-Ribose 5-phosphate (R00182, EC 3.2.2.4). Catalysed by AMP nucleosidase: amn (RLO149_c000680).
Adenine <=> AMP. AMP + Diphosphate <=> Adenine + 5-Phospho-alpha-D-ribose 1-diphosphate (R00190, EC 2.4.2.7). Catalysed by adenine phosphoribosyltransferase: apt (RLO149_c012840), RLO149_c020940.
Adenine => Hypoxanthine. Adenine + H2O <=> Hypoxanthine + Ammonia (R01244, EC 3.5.4.2). Catalysed by adenine deaminase: ade (RLO149_c000690).
Hypoxanthine => IMP. IMP + Diphosphate <=> Hypoxanthine + 5-Phospho-alpha-D-ribose 1-diphosphate (R01132, EC 2.4.2.8). Catalysed by hypoxanthine phosphoribosyltransferase: hpt (RLO149_c017850).
dGTP => Deoxyguanosine. dGTP + H2O <=> Deoxyguanosine + Triphosphate (R01856, EC 3.1.5.1). Catalysed by dGTPase: RLO149_c023940.
dGMP => Deoxyguanosine. dGMP + H2O <=> Deoxyguanosine + Orthophosphate (R01968, EC 3.1.3.5, 3.1.3.89). Catalysed by 5'/3'-nucleotidase: surE1, surE2; 5'-nucleotidase: RLO149_c041410; 5'-nucleotidase / UDP-sugar diphosphatase: RLO149_c004790.
Deoxyguanosine <=> Guanine. Deoxyguanosine + Orthophosphate <=> Guanine + 2-Deoxy-D-ribose 1-phosphate (R01969, EC 2.4.2.1). Catalysed by purine-nucleoside phosphorylase: deoD.
Guanine => GMP. GMP + Diphosphate <=> Guanine + 5-Phospho-alpha-D-ribose 1-diphosphate (R01229, EC 2.4.2.22, 2.4.2.8). Catalysed by hypoxanthine phosphoribosyltransferase: hpt; xanthine phosphoribosyltransferase: gpt (RLO149_c024230).
dGMP <=> dGDP. ATP + dGMP <=> ADP + dGDP (R02090, EC 2.7.4.8). Catalysed by guanylate kinase: gmk.
Cytosine => Uracil. Cytosine + H2O <=> Uracil + Ammonia (R00974, EC 3.5.4.1). Catalysed by cytosine/creatinine deaminase: RLO149_c034890; cytosine/creatinine deaminase: RLO149_c021010.
Uracil => UMP. UMP + Diphosphate <=> Uracil + 5-Phospho-alpha-D-ribose 1-diphosphate (R00966, EC 2.4.2.9). Catalysed by uracil phosphoribosyltransferase: upp (RLO149_c004600).
UMP => Uridine. UMP + H2O <=> Uridine + Orthophosphate (R00963, EC 3.1.3.5). Catalysed by 5'/3'-nucleotidase: surE1, surE2; 5'-nucleotidase / UDP-sugar diphosphatase: RLO149_c004790.
CMP => Cytidine. CMP + H2O <=> Cytidine + Orthophosphate (R00511, EC 3.1.3.5). Catalysed by 5'/3'-nucleotidase: surE1, surE2; 5'-nucleotidase / UDP-sugar diphosphatase: RLO149_c004790.
CMP <=> CDP. ATP + CMP <=> ADP + CDP (R00512, EC 2.7.4.25). Catalysed by CMP/dCMP kinase: cmk (RLO149_c005190).
Cytidine => Uridine. Cytidine + H2O <=> Uridine + Ammonia (R01878, EC 3.5.4.5). Catalysed by cytidine deaminase: cdd (RLO149_c004570).
dUMP => dUDP. ATP + dUMP <=> ADP + dUDP (R02098, EC 2.7.4.9). Catalysed by dTMP kinase: tmk.
dUMP => Deoxyuridine. dUMP + H2O <=> Deoxyuridine + Orthophosphate (R02102, EC 3.1.3.5, 3.1.3.89). Catalysed by 5'/3'-nucleotidase: surE1, surE2; 5'-nucleotidase: RLO149_c041410; 5'-nucleotidase / UDP-sugar diphosphatase: RLO149_c004790.
Deoxyuridine => dUMP. ATP + Deoxyuridine <=> ADP + dUMP (R02099, EC 2.7.1.21). Catalysed by thymidine kinase: tdk (RLO149_c026970).
dCMP => Deoxycytidine. dCMP + H2O <=> Deoxycytidine + Orthophosphate (R01664, EC 3.1.3.5, 3.1.3.89). Catalysed by 5'/3'-nucleotidase: surE1, surE2; 5'-nucleotidase: RLO149_c041410; 5'-nucleotidase / UDP-sugar diphosphatase: RLO149_c004790.
dCMP <=> dCDP. ATP + dCMP <=> ADP + dCDP (R01665, EC 2.7.4.25). Catalysed by CMP/dCMP kinase: cmk.
Deoxycytidine => Deoxyuridine. Deoxycytidine + H2O <=> Deoxyuridine + Ammonia (R02485, EC 3.5.4.5). Catalysed by cytidine deaminase: cdd.
dCTP => dUTP. dCTP + H2O <=> dUTP + Ammonia (R02325, EC 3.5.4.13). Catalysed by dCTP deaminase: dcd (RLO149_c023880).
dTMP => Thymidine. dTMP + H2O <=> Thymidine + Orthophosphate (R01569, EC 3.1.3.5, 3.1.3.89). Catalysed by 5'/3'-nucleotidase: surE1, surE2; 5'-nucleotidase: RLO149_c041410; 5'-nucleotidase / UDP-sugar diphosphatase: RLO149_c004790.
Thymidine => dTMP. ATP + Thymidine <=> ADP + dTMP (R01567, EC 2.7.1.21). Catalysed by thymidine kinase: tdk.
Thymidine <=> Thymine. Thymidine + Orthophosphate <=> Thymine + 2-Deoxy-D-ribose 1-phosphate (R01570, EC 2.4.2.4). Catalysed by thymidine phosphorylase: deoA (RLO149_c004580), RLO149_c031700.
dTTP => dTMP. dTTP + H2O <=> dTMP + Diphosphate (R11323, EC 3.6.1.9, 3.6.1.-). Catalysed by nucleoside triphosphate diphosphatase: mazG (RLO149_c023620); nucleoside triphosphate pyrophosphatase: RLO149_c030260, RLO149_c041650.
Adenosine <=> Adenine. Adenosine + Orthophosphate <=> Adenine + alpha-D-Ribose 1-phosphate (R01561, EC 2.4.2.1). Catalysed by purine-nucleoside phosphorylase: deoD; purine-nucleoside/S-methyl-5'-thioadenosine phosphorylase / adenosine deaminase: RLO149_c027050.
Xanthine => Xanthosine 5'-phosphate. Xanthosine 5'-phosphate + Diphosphate <=> Xanthine + 5-Phospho-alpha-D-ribose 1-diphosphate (R02142, EC 2.4.2.22, 2.4.2.8). Catalysed by hypoxanthine phosphoribosyltransferase: hpt; xanthine phosphoribosyltransferase: gpt.
Xanthosine 5'-phosphate => Xanthosine. Xanthosine 5'-phosphate + H2O <=> Xanthosine + Orthophosphate (R02719, EC 3.1.3.5). Catalysed by 5'/3'-nucleotidase: surE1, surE2; 5'-nucleotidase / UDP-sugar diphosphatase: RLO149_c004790.
Xanthosine <=> Xanthine. Xanthosine + Orthophosphate <=> Xanthine + alpha-D-Ribose 1-phosphate (R02297, EC 2.4.2.1). Catalysed by purine-nucleoside phosphorylase: deoD.
ATP => AMP. ATP + H2O <=> AMP + Diphosphate (R00087, EC 3.6.1.9). Catalysed by nucleoside triphosphate diphosphatase: mazG.
GTP => GMP. GTP + H2O <=> GMP + Diphosphate (R00426, EC 3.6.1.9). Catalysed by nucleoside triphosphate diphosphatase: mazG.
UTP => UMP. UTP + H2O <=> UMP + Diphosphate (R00662, EC 3.6.1.9, 3.6.1.-). Catalysed by nucleoside triphosphate diphosphatase: mazG; nucleoside triphosphate pyrophosphatase: RLO149_c030260, RLO149_c041650.
CTP => CMP. CTP + H2O <=> CMP + Diphosphate (R00515, EC 3.6.1.9, 3.6.1.-). Catalysed by nucleoside triphosphate diphosphatase: mazG; nucleoside triphosphate pyrophosphatase: RLO149_c030260, RLO149_c041650.
XTP => Xanthosine 5'-phosphate. XTP + H2O <=> Xanthosine 5'-phosphate + Diphosphate (R02720, EC 3.6.1.66). Catalysed by XTP/dITP diphosphohydrolase: rdgB (RLO149_c041740).
dIDP <=> dITP. ATP + dIDP <=> ADP + dITP (R03530, EC 2.7.4.6). Catalysed by nucleoside-diphosphate kinase: ndk.
dITP => 2'-Deoxyinosine 5'-phosphate. dITP + H2O <=> 2'-Deoxyinosine 5'-phosphate + Diphosphate (R03531, EC 3.6.1.66). Catalysed by XTP/dITP diphosphohydrolase: rdgB.
2'-Deoxyinosine 5'-phosphate => Deoxyinosine. 2'-Deoxyinosine 5'-phosphate + H2O <=> Deoxyinosine + Orthophosphate (R12958, EC 3.1.3.5, 3.1.3.89). Catalysed by 5'/3'-nucleotidase: surE1, surE2; 5'-nucleotidase: RLO149_c041410; 5'-nucleotidase / UDP-sugar diphosphatase: RLO149_c004790.
Deoxyinosine <=> Hypoxanthine. Deoxyinosine + Orthophosphate <=> Hypoxanthine + 2-Deoxy-D-ribose 1-phosphate (R02748, EC 2.4.2.1). Catalysed by purine-nucleoside phosphorylase: deoD.
IDP <=> ITP. ATP + IDP <=> ADP + ITP (R00722, EC 2.7.4.6). Catalysed by nucleoside-diphosphate kinase: ndk.
dAMP <=> dADP. ATP + dAMP <=> ADP + dADP (R01547, EC 2.7.4.3). Catalysed by adenylate kinase: adk2, adk1.
dAMP => Deoxyadenosine. dAMP + H2O <=> Deoxyadenosine + Orthophosphate (R02088, EC 3.1.3.5, 3.1.3.89). Catalysed by 5'/3'-nucleotidase: surE1, surE2; 5'-nucleotidase: RLO149_c041410; 5'-nucleotidase / UDP-sugar diphosphatase: RLO149_c004790.
Deoxyadenosine <=> Adenine. Deoxyadenosine + Orthophosphate <=> Adenine + 2-Deoxy-D-ribose 1-phosphate (R02557, EC 2.4.2.1). Catalysed by purine-nucleoside phosphorylase: deoD.

This pathway is Nucleotide metabolism - Roseobacter litoralis.
KEGG pathway rli01232
Class: Pathway map

## Modules complete in this genome
Adenine ribonucleotide biosynthesis, IMP => ADP,ATP (M00049)
Guanine ribonucleotide biosynthesis, IMP => GDP,GTP (M00050)
Pyrimidine ribonucleotide biosynthesis, UMP => UDP/UTP,CDP/CTP (M00052)
Guanine ribonucleotide degradation, GMP => Urate (M00959)
Adenine ribonucleotide degradation, AMP => Urate (M00958)
